# De Novo Triacylglycerol Biosynthesis TG(i-21:0/17:0/i-13:0) (SMP0111367, PW112410)

Organism: Bos taurus
Category: Metabolic

## Summary
A triglyceride (TG, triacylglycerol, TAG, or triacylglyceride) is an ester derived from glycerol and three fatty acids. Triglycerides are the main constituents of body fat in humans and other animals, as well as vegetable fat. They are also present in the blood to enable the bidirectional transference of adipose fat and blood glucose from the liver, and are a major component of human skin oils (Wikipedia). De novo biosynthesis of triglycerides is also known as the phosphatidic acid pathway, and it is mainly associated with the liver and adipose tissue. All membrane-localized enzymes are coloured dark green in the image. First, dihydroxyacetone phosphate (or glycerone phosphate) from glycolysis is used by the cytosolic enzyme glycerol-3-phosphate dehydrogenase [NAD(+)] to synthesize sn-glycerol 3-phosphate. Second, the mitochondrial outer membrane enzyme glycerol-3-phosphate acyltransferase esterifies an acyl-group to the sn-1 position of sn-glycerol 3-phosphate to form 1-acyl-sn-glycerol 3-phosphate (lysophosphatidic acid or LPA). The next three steps are localized to the endoplasmic reticulum membrane. The enzyme 1-acyl-sn-glycerol-3-phosphate acyltransferase converts LPA into phosphatidic acid (1,2-diacyl-sn-glycerol 3-phosphate) by esterifying an acyl-group to the sn-2 position of the glycerol backbone. Next, magnesium-dependent phosphatidate phosphatase catalyzes the conversion of phosphatidic acid into diacylglycerol. Last, the enzyme diacylglycerol O-acyltransferase synthesizes triacylglycerol from diacylglycerol and a fatty acyl-CoA.

## Proteins
Glycerol-3-phosphate dehydrogenase [NAD(+)], cytoplasmic (GPD1, Q5EA88); Dihydroxyacetone phosphate acyltransferase (GNPAT, A4IF87); Lipin 1 (LPIN1, E1BPE8); Diacylglycerol O-acyltransferase 1 (DGAT1, Q8MK44); 1-acyl-sn-glycerol-3-phosphate acyltransferase alpha (AGPAT1, Q95JH2)

## Metabolites
Coenzyme A; DG(i-21:0/17:0/0:0); Dihydroxyacetone phosphate; Glycerol 3-phosphate; Heptadecanoyl-CoA; Hydrogen Ion; Isoheneicosanoyl-CoA; Isotridecanoyl-CoA; LPA(i-21:0/0:0); NAD; NADH; PA(i-21:0/17:0); Phosphate; TG(i-21:0/17:0/i-13:0); Water

## Steps
1. NADH + Dihydroxyacetone phosphate + Hydrogen Ion => NAD + Glycerol 3-phosphate; catalysed by Glycerol-3-phosphate dehydrogenase [NAD(+)], cytoplasmic (GPD1)
2. Isoheneicosanoyl-CoA + Glycerol 3-phosphate => Coenzyme A + LPA(i-21:0/0:0); catalysed by Dihydroxyacetone phosphate acyltransferase (GNPAT)
3. Transport: LPA(i-21:0/0:0) [Mitochondrial Outer Membrane] => LPA(i-21:0/0:0) [Endoplasmic Reticulum Membrane]
4. Heptadecanoyl-CoA + LPA(i-21:0/0:0) => Coenzyme A + PA(i-21:0/17:0); catalysed by 1-acyl-sn-glycerol-3-phosphate acyltransferase alpha (AGPAT1)
5. Water + PA(i-21:0/17:0) => DG(i-21:0/17:0/0:0) + Phosphate; catalysed by Lipin 1 (LPIN1)
6. DG(i-21:0/17:0/0:0) + Isotridecanoyl-CoA => TG(i-21:0/17:0/i-13:0) + Coenzyme A; catalysed by Diacylglycerol O-acyltransferase 1 (DGAT1)

## Linked pathways
Glycolysis via Dihydroxyacetone phosphate